One subsystem of IEC1907 (opencobra/cobratoolbox), a genome-scale metabolic model of Homo sapiens: 3 reactions and 4 genes.
The model file names no subsystems; reactions are grouped by the subsystem or pathway that their identifiers have in BiGG, VMH, KEGG or MetaCyc, so a group may be only a fragment of its pathway.

1. ketohexokinase, EC 2.7.1.3
   ATP(4-) + D-Fructose => H+ + ADP + D-Fructose 1-phosphate  (cytosol)
   Genes: (KHK) or (KHK)

2. D-Fructose 1-phosphate D-glyceraldehyde-3-phosphate-lyase, EC 4.1.2.13
   D-Fructose 1-phosphate <=> Dihydroxyacetone phosphate + D-Glyceraldehyde  (cytosol)
   Genes: (ALDOA) or (ALDOA) or (ALDOA) or (ALDOB) or (ALDOC)

3. triokinase, EC 2.7.1.28
   ATP(4-) + D-Glyceraldehyde => H+ + ADP + Glyceraldehyde 3-phosphate  (cytosol)

Subsystem: Fructose and mannose metabolism